Pyruvate metabolism in Vibrio tubiashii ATCC 19109
Subsystem of KBase model GCF_000772105.1, a genome-scale metabolic model of Vibrio tubiashii ATCC 19109. It holds 14 reactions and 23 genes.
The model file names no subsystems; reactions are grouped by the subsystem or pathway that their identifiers have in BiGG, VMH, KEGG or MetaCyc, so a group may be only a fragment of its pathway.

reaction | equation | compartment | EC | gene rule | PMID
rxn00251_c0: phosphate:oxaloacetate carboxy-lyase (adding phosphate;phosphoenolpyruvate-forming) | Phosphate + Oxaloacetate + H+ <=> H2O + CO2 + Phosphoenolpyruvate | cytosol | 4.1.1.31 | ppc | -
rxn00162_c0: oxaloacetate carboxy-lyase (pyruvate-forming) | Oxaloacetate + H+ => CO2 + Pyruvate | cytosol | 1.1.1.38, 1.1.1.40, 4.1.1.112 | IX91_RS12875 or oadA or IX91_RS12865 | -
rxn00146_c0: (R)-Lactate:ferricytochrome-c 2-oxidoreductase | 2 Cytochrome c3+ + D-Lactate <=> Pyruvate + 2 H+ + 2 Cytochrome c2+ | cytosol | 1.1.2.4 | dld and IX91_RS18635 | -
rxn00147_c0: ATP:pyruvate,water phosphotransferase | H2O + ATP + Pyruvate => Phosphate + AMP + Phosphoenolpyruvate + 3 H+ | cytosol | 2.7.9.2 | ppsA | -
rxn00500_c0: (R)-Lactate:NAD+ oxidoreductase | NAD + D-Lactate <=> NADH + Pyruvate + H+ | cytosol | 1.1.1.28 | IX91_RS18635 and dld | -
rxn00145_c0: (S)-Lactate:ferricytochrome-c 2-oxidoreductase | 2 Cytochrome c3+ + L-Lactate <=> Pyruvate + 2 H+ + 2 Cytochrome c2+ | cytosol | 1.1.2.3 | IX91_RS08120 and lldD | -
rxn00157_c0: Acetyl-CoA:formate C-acetyltransferase | Acetyl-CoA + Formate <=> CoA + Pyruvate | cytosol | 2.3.1.54 | (grcA and pflB) or pflA | -
rxn01053_c0: (S)-lactaldehyde:NAD+ oxidoreductase | H2O + NAD + L-Lactaldehyde <=> NADH + 2 H+ + L-Lactate | cytosol | 1.2.1.-, 1.2.1.21, 1.2.1.22 | IX91_RS15925 | -
rxn00227_c0: Acetyl phosphate phosphohydrolase | H2O + Acetylphosphate => Phosphate + Acetate + H+ | cytosol | 3.6.1.7 | yccX | -
rxn01274_c0: (R)-S-Lactoylglutathione hydrolase | H2O + (R)-S-Lactoylglutathione => GSH + H+ + D-Lactate | cytosol | 3.1.2.6 | gloB | -
rxn01834_c0: (R)-S-Lactoylglutathione methylglyoxal-lyase (isomerizing) | (R)-S-Lactoylglutathione <=> GSH + 2-Oxopropanal | cytosol | 4.4.1.5 | gloA and IX91_RS03595 and IX91_RS22710 and IX91_RS05025 and IX91_RS16905 | -
rxn00330_c0: acetyl-CoA:glyoxylate C-acetyltransferase (thioester-hydrolysing, carboxymethyl-forming) | H2O + Acetyl-CoA + Glyoxalate => CoA + H+ + L-Malate | cytosol | 2.3.3.9, 4.1.3.2 | aceB and aceB | -
rxn00159_c0: (S)-malate:NAD+ oxidoreductase (decarboxylating) | NAD + L-Malate => NADH + CO2 + Pyruvate | cytosol | 1.1.1.38, 1.1.1.39 | IX91_RS08765 | -
rxn00161_c0: (S)-Malate:NADP+ oxidoreductase(oxaloacetate-decarboxylating) | NADP + L-Malate => NADPH + CO2 + Pyruvate | cytosol | 1.1.1.40 | IX91_RS14085 | -

Genes: dld, IX91_RS18635, ppsA, ppc, IX91_RS12875, oadA, IX91_RS12865, IX91_RS08120, lldD, IX91_RS15925, IX91_RS08765, yccX, IX91_RS14085, gloB, grcA, pflB, pflA, aceB, gloA, IX91_RS03595, IX91_RS22710, IX91_RS05025, IX91_RS16905